Nitrogen metabolism in Listeria monocytogenes serotype 4b str. 02-1289
Subsystem of 1196172.3 (emmamglass/PATHGENN), a genome-scale metabolic model of Listeria monocytogenes serotype 4b str. 02-1289. It holds 4 reactions and 9 genes.
The model file names no subsystems; reactions are grouped by the subsystem or pathway that their identifiers have in BiGG, VMH, KEGG or MetaCyc, so a group may be only a fragment of its pathway.
Gene identifiers with a prefix, such as lmf:LMOf2365_1864, appear to be sequence matches in KEGG and can belong to other species.

reaction | equation | compartment | EC | gene rule | PMID
rxn01016_c: ATP:carbamate phosphotransferase | Carbamate + ATP <=> ADP + Carbamoylphosphate | cytosol | 2.7.2.2 | lmf:LMOf2365_1864 or lmf:LMOf2365_1863 or lmf:LMOf2365_0048 or haxi:HAALTHF_04080n | -
rxn14250_c: ethylnitronate:oxygen 2-oxidoreductase (nitrite-forming) | Ethylnitronate + O2 + H+ + FMNH2 <=> H2O + FMN + Acetaldehyde + Nitrite | cytosol | 1.13.12.16 | amic:Ami3637_09295 | -
rxn14028_c: ammonium-hydroxide:NADP+ oxidoreductase | Nitrite + 3 NADH + 4 H+ => NH4OH + H2O + 3 NAD | cytosol | 1.7.1.4 | ddh:Desde_2608 or tma:TM0754 | -
rxn06874_c: reduced ferredoxin:dinitrogen oxidoreductase (ATP-hydrolysing) | N2 + 16 H2O + 16 ATP + 8 Reducedferredoxin <=> H2 + 16 ADP + 16 Phosphate + 2 NH3 + 6 H+ + 8 Oxidizedferredoxin | cytosol | 1.18.6.1 | cad:Curi_c03680 or mig:Metig_1207 | -